# Biosynthesis of various plant secondary metabolites - Thermotoga sp. RQ7
KEGG pathway thr00999
Organism: Thermotoga sp. RQ7 (Prokaryotes > Bacteria > Thermotogota > Thermotoga)
Derived from the reference map by orthology, which does not show that the pathway is active here.
Class: Metabolism > Biosynthesis of other secondary metabolites

[Reactions]
* L-Methionine => S-Adenosyl-L-methionine. Orthophosphate + Diphosphate + S-Adenosyl-L-methionine <=> ATP + L-Methionine + H2O (R00177, EC 2.5.1.6). Catalysed by S-adenosylmethionine synthetase: TRQ7_05080.
* cis-beta-D-Glucosyl-2-hydroxycinnamate => cis-2-Hydroxycinnamate. cis-beta-D-Glucosyl-2-hydroxycinnamate + H2O <=> cis-2-Hydroxycinnamate + D-Glucose (R04998, EC 3.2.1.21). Catalysed by beta-glucosidase: TRQ7_04830; beta-glucosidase: TRQ7_05335.
